# Sesquiterpenoid and triterpenoid biosynthesis - Streptomyces sp. CA-256286
KEGG pathway stcz00909
Organism: Streptomyces sp. CA-256286 (Prokaryotes > Bacteria > Actinomycetota > Streptomyces)
Projected from a reference pathway through KEGG orthologs, so not all of it need apply to this organism.
Only part of this genome's gene assignments is listed here.
Class: Metabolism > Metabolism of terpenoids and polyketides

Sesquiterpenoids (C15 terpenoids) are a group of terpenoids consisting of three isoprene units. They are derive from farnesyl diphosphate (FPP) and can be cyclized to produce various skeletal structures. Sesquiterpenoid biosynthesis begins with the loss of diphosphate from FPP under the action of sesquiterpene synthesis enzymes, generating an allylic cation that is highly susceptible to intramolecular attacks. Cyclization of the farnesyl cation may take place onto either of the remaining double bonds with the result that 6-, 10-, or 11-membered rings may be formed. Many sesquiterpenoids have been isolated from plants, fungi, marine organisms, and Streptomyces species. This map shows a few examples of acyclic and cyclic sesquiterpenoids.

Reactions
- Squalene <=> Diploptene (R07322, EC 5.4.99.17). Catalysed by squalene-hopene/tetraprenyl-beta-curcumene cyclase: shc (JHY03_62240).
- Squalene => Diplopterol. Squalene + H2O <=> Diplopterol (R07323, EC 4.2.1.129). Catalysed by squalene-hopene/tetraprenyl-beta-curcumene cyclase: shc.
